Transport, extracellular in Streptococcus sp GMD5S
Subsystem of AGORA2 Streptococcus sp GMD5S, a genome-scale metabolic model of Streptococcus sp GMD5S, version 2.01. It holds 119 reactions and 78 genes.

reaction | equation | compartment | EC | gene rule | PMID
ACALDt: Acetaldehyde Reversible Transport | Acetaldehyde [extracellular space] ⇌ Acetaldehyde [cytosol] | several | - | - | -
ACGApts: N-Acetyl-D-glucosamine transport via PEP:Pyr PTS | N-acetyl-D-glucosamine [extracellular space] + Phosphoenolpyruvate [cytosol] → N-acetyl-D-glucosamine 6-phosphate(2-) [cytosol] + Pyruvate [cytosol] | several | 2.7.1.69 | unknown genes and GMD5S_RS0205245 and unknown gene | -
ACtr: acetate transporter | Acetate [extracellular space] ⇌ Acetate [cytosol] | several | - | - | -
ADOCBLabc: Adenosylcobalamin transport via ABC system | Adenosylcobalamin [extracellular space] + ATP [cytosol] + H2O [cytosol] → Adenosylcobalamin [cytosol] + ADP [cytosol] + H+ [cytosol] + phosphate [cytosol] | several | - | GMD5S_RS0206445 and GMD5S_RS0206440 and GMD5S_RS0206435 | -
ALAASPabc: L-alanyl-L-aspartate transport via ABC system | L-alanyl-L-aspartate [extracellular space] + ATP [cytosol] + H2O [cytosol] → ADP [cytosol] + L-alanyl-L-aspartate [cytosol] + H+ [cytosol] + phosphate [cytosol] | several | - | GMD5S_RS0203265 or GMD5S_RS0203255 or GMD5S_RS0203260 or (GMD5S_RS0200530 or GMD5S_RS0203245 or GMD5S_RS0200535 or GMD5S_RS0208005 or GMD5S_RS0200440) | -
ALAGLNabc: L-alanyl-L-glutamine transport via ABC system | L-alanyl-L-glutamine [extracellular space] + ATP [cytosol] + H2O [cytosol] → ADP [cytosol] + L-alanyl-L-glutamine [cytosol] + H+ [cytosol] + phosphate [cytosol] | several | - | GMD5S_RS0203265 or GMD5S_RS0203255 or GMD5S_RS0203260 or (GMD5S_RS0203245 or GMD5S_RS0200535 or GMD5S_RS0208005 or GMD5S_RS0200440 or GMD5S_RS0200530) | -
ALAGLUabc: L-alanyl-L-glutamate transport via ABC system | L-alanyl-L-glutamate [extracellular space] + ATP [cytosol] + H2O [cytosol] → ADP [cytosol] + L-alanyl-L-glutamate [cytosol] + H+ [cytosol] + phosphate [cytosol] | several | - | GMD5S_RS0203265 or GMD5S_RS0203255 or GMD5S_RS0203260 or (GMD5S_RS0208005 or GMD5S_RS0200440 or GMD5S_RS0203245 or GMD5S_RS0200535 or GMD5S_RS0200530) | -
ALAGLYabc: L-alanylglycine transport via ABC system | L-alanylglycine [extracellular space] + ATP [cytosol] + H2O [cytosol] → ADP [cytosol] + L-alanylglycine [cytosol] + H+ [cytosol] + phosphate [cytosol] | several | - | GMD5S_RS0203265 or GMD5S_RS0203255 or GMD5S_RS0203260 or (GMD5S_RS0200530 or GMD5S_RS0200535 or GMD5S_RS0203245 or GMD5S_RS0200440 or GMD5S_RS0208005) | -
ALAHISabc: L-alanyl-L-histidine transport via ABC system | L-alanyl-L-histidine [extracellular space] + ATP [cytosol] + H2O [cytosol] → ADP [cytosol] + L-alanyl-L-histidine [cytosol] + H+ [cytosol] + phosphate [cytosol] | several | - | GMD5S_RS0203265 or GMD5S_RS0203255 or GMD5S_RS0203260 or (GMD5S_RS0200535 or GMD5S_RS0203245 or GMD5S_RS0200440 or GMD5S_RS0208005 or GMD5S_RS0200530) | -
ALALEUabc: L-alanyl-L-leucine transport via ABC system | L-alanyl-L-leucine [extracellular space] + ATP [cytosol] + H2O [cytosol] → ADP [cytosol] + L-alanyl-L-leucine [cytosol] + H+ [cytosol] + phosphate [cytosol] | several | - | GMD5S_RS0203265 or GMD5S_RS0203255 or GMD5S_RS0203260 or (GMD5S_RS0200535 or GMD5S_RS0203245 or GMD5S_RS0200440 or GMD5S_RS0208005 or GMD5S_RS0200530) | -
ALATHRabc: L-alanyl-L-threonine transport via ABC system | L-alanyl-L-threonine [extracellular space] + ATP [cytosol] + H2O [cytosol] → ADP [cytosol] + L-alanyl-L-threonine [cytosol] + H+ [cytosol] + phosphate [cytosol] | several | - | GMD5S_RS0203265 or GMD5S_RS0203255 or GMD5S_RS0203260 or (GMD5S_RS0200530 or GMD5S_RS0200440 or GMD5S_RS0208005 or GMD5S_RS0200535 or GMD5S_RS0203245) | -
ARBTpts: arbutin transport via PEP:Pyr PTS | Arbutin [extracellular space] + Phosphoenolpyruvate [cytosol] → Arbutin 6-phosphate [cytosol] + Pyruvate [cytosol] | several | - | unknown genes and GMD5S_RS0205245 and unknown genes | -
ARBabc: L-arabinose transport via ABC system | L-arabinose [extracellular space] + ATP [cytosol] + H2O [cytosol] → ADP [cytosol] + L-arabinose [cytosol] + H+ [cytosol] + phosphate [cytosol] | several | 3.6.3.17 | ((GMD5S_RS0207470 or GMD5S_RS0208470) and GMD5S_RS0208475 and GMD5S_RS0208465) or GMD5S_RS0208580 | -
ARGt2: L arginine transport in via proton symport | L-arginine [extracellular space] + H+ [extracellular space] → L-arginine [cytosol] + H+ [cytosol] | several | - | - | -
BTNabc: Biotin transport via ABC system | ATP [cytosol] + Biotin [extracellular space] + H2O [cytosol] → ADP [cytosol] + Biotin [cytosol] + H+ [cytosol] + phosphate [cytosol] | several | - | GMD5S_RS0204675 | -
CAt4i: Calcium transport via proton antiport, irreversible | calcium(2+) [extracellular space] + H+ [cytosol] → calcium(2+) [cytosol] + H+ [extracellular space] | several | - | - | -
CBL1abc: Cob(1)alamin transport via ABC system | ATP [cytosol] + Cob(I)alamin [extracellular space] + H2O [cytosol] → ADP [cytosol] + Cob(I)alamin [cytosol] + H+ [cytosol] + phosphate [cytosol] | several | 3.6.3.33 | GMD5S_RS0206440 and GMD5S_RS0206435 and unknown gene and GMD5S_RS0206445 | -
CBL2abc: Cob(II)alamin transport via ABC system | ATP [cytosol] + Cob(II)alamin [extracellular space] + H2O [cytosol] → ADP [cytosol] + Cob(II)alamin [cytosol] + H+ [cytosol] + phosphate [cytosol] | several | - | GMD5S_RS0206445 and GMD5S_RS0206440 and GMD5S_RS0206435 | -
CD2abc1: cadmium transport out via ABC system | ATP [cytosol] + Cadmium [cytosol] + H2O [cytosol] → ADP [cytosol] + Cadmium [extracellular space] + H+ [cytosol] + phosphate [cytosol] | several | 3.6.3.3, 3.6.3.46 | GMD5S_RS0206760 or GMD5S_RS0202295 or GMD5S_RS0206915 | -
CD2t6r: cadmium transport out via antiport, reversible | Cadmium [cytosol] + H+ [extracellular space] + potassium [extracellular space] ⇌ Cadmium [extracellular space] + H+ [cytosol] + potassium [cytosol] | several | - | GMD5S_RS0208375 | -
Kt1r: potassium transport via uniport reversible (facilitated diffusion) | potassium [extracellular space] ⇌ potassium [cytosol] | several | - | - | -
Kt3: potassium proton antiporter irreversible | H+ [extracellular space] + potassium [cytosol] → H+ [cytosol] + potassium [extracellular space] | several | - | (GMD5S_RS0203270 or GMD5S_RS0206835) or (GMD5S_RS0206840 or GMD5S_RS0203275) | -
ZN2t4: Zinc transport out via antiport | H+ [extracellular space] + potassium [extracellular space] + Zinc [cytosol] ⇌ H+ [cytosol] + potassium [cytosol] + Zinc [extracellular space] | several | - | GMD5S_RS0208375 | -
ZNabc: zinc transport via ABC system | ATP [cytosol] + H2O [cytosol] + Zinc [extracellular space] → ADP [cytosol] + H+ [cytosol] + phosphate [cytosol] + Zinc [cytosol] | several | 3.6.3.5 | unknown gene and GMD5S_RS0207520 and GMD5S_RS0207525 | -
CGLYabc: L-cysteinylglycine transport via ABC system | ATP [cytosol] + L-cysteinylglycine [extracellular space] + H2O [cytosol] → ADP [cytosol] + L-cysteinylglycine [cytosol] + H+ [cytosol] + phosphate [cytosol] | several | - | GMD5S_RS0203265 or GMD5S_RS0203255 or GMD5S_RS0203260 or (GMD5S_RS0200530 or GMD5S_RS0200440 or GMD5S_RS0208005 or GMD5S_RS0200535 or GMD5S_RS0203245) | -
CO2t: CO2 Transporter via Diffusion | CO2 [extracellular space] ⇌ CO2 [cytosol] | several | - | - | -
COBALTt5: cobalt transport in/out via permease (no H+) | Co2+ [cytosol] ⇌ Co2+ [extracellular space] | several | - | GMD5S_RS0208195 or GMD5S_RS0201195 | -
CYSabc: L-cysteine transport via ABC system | ATP [cytosol] + L-cysteine [extracellular space] + H2O [cytosol] → ADP [cytosol] + L-cysteine [cytosol] + H+ [cytosol] + phosphate [cytosol] | several | 3.6.3.21 | GMD5S_RS0201340 | -
DAPabc: M-diaminopimelic acid ABC transport | meso-2,6-Diaminoheptanedioate [extracellular space] + ATP [cytosol] + H2O [cytosol] → meso-2,6-Diaminoheptanedioate [cytosol] + ADP [cytosol] + H+ [cytosol] + phosphate [cytosol] | several | - | - | -
DFDCYTDabc: Gemcitabine (2,2-difluorodeoxycytidine) Purine nucleoside ABC transporter | ATP [cytosol] + Gemcitabine [extracellular space] + H2O [cytosol] → ADP [cytosol] + Gemcitabine [cytosol] + H+ [cytosol] + phosphate [cytosol] | several | - | - | -
DFDURIte: 2,2-Difluorodeoxyuridine export | 2,2-Difluorodeoxyuridine [cytosol] → 2,2-Difluorodeoxyuridine [extracellular space] | several | - | - | -
ETOHt2r: ethanol reversible transport via proton symport | Ethanol [extracellular space] + H+ [extracellular space] ⇌ Ethanol [cytosol] + H+ [cytosol] | several | - | - | -
FE2abc: iron (II) transport via ABC system | ATP [cytosol] + Fe2+ [extracellular space] + H2O [cytosol] → ADP [cytosol] + Fe2+ [cytosol] + H+ [cytosol] + phosphate [cytosol] | several | - | - | -
FE3abc: iron (III) transport via ABC system | ATP [cytosol] + Fe3+ [extracellular space] + H2O [cytosol] → ADP [cytosol] + Fe3+ [cytosol] + H+ [cytosol] + phosphate [cytosol] | several | 3.6.3.30 | - | -
FOLt: Folate Transport via Proton Symport | Folate [extracellular space] + H+ [extracellular space] ⇌ Folate [cytosol] + H+ [cytosol] | several | - | - | -
FORt: formate transport via diffusion | Formate [extracellular space] ⇌ Formate [cytosol] | several | - | - | -
FRUpts: D-fructose transport via PEP:Pyr PTS | D-Fructose [extracellular space] + Phosphoenolpyruvate [cytosol] → D-Fructose 1-phosphate [cytosol] + Pyruvate [cytosol] | several | - | GMD5S_RS0202735 and GMD5S_RS0205245 and unknown gene and GMD5S_RS0202735 and GMD5S_RS0202735 | -
GALTpts: Galactitol transport via PEP:Pyr PTS | galactitol [extracellular space] + Phosphoenolpyruvate [cytosol] → Galactitol 1-phosphate [cytosol] + Pyruvate [cytosol] | several | - | unknown genes and GMD5S_RS0205245 and unknown gene | -
GAMpts: D-glucosamine transport via PEP:Pyr PTS | D-Glucosamine [extracellular space] + Phosphoenolpyruvate [cytosol] → D-Glucosamine 6-phosphate [cytosol] + Pyruvate [cytosol] | several | - | unknown gene and GMD5S_RS0205245 | -
GLCabc: D-glucose transport via ABC system | ATP [cytosol] + D-glucose [extracellular space] + H2O [cytosol] → ADP [cytosol] + D-glucose [cytosol] + H+ [cytosol] + phosphate [cytosol] | several | 3.6.3.17 | (GMD5S_RS0208465 and GMD5S_RS0208475 and (GMD5S_RS0207470 or GMD5S_RS0208470)) or GMD5S_RS0208580 | -
GLCpts: D-glucose transport via PEP:Pyr PTS | D-glucose [extracellular space] + Phosphoenolpyruvate [cytosol] → D-Glucose 6-phosphate [cytosol] + Pyruvate [cytosol] | several | - | unknown genes and GMD5S_RS0205245) or (GMD5S_RS0202450 and GMD5S_RS0202450) | -
GLNabc: L-glutamine transport via ABC system | ATP [cytosol] + L-glutamine [extracellular space] + H2O [cytosol] → ADP [cytosol] + L-glutamine [cytosol] + H+ [cytosol] + phosphate [cytosol] | several | 3.6.3.21 | GMD5S_RS0202035 and GMD5S_RS0202035 and (GMD5S_RS0202495 or GMD5S_RS0202040) | -
GLYASNabc: Glycyl-L-asparagine transport via ABC system | ATP [cytosol] + Glycyl-L-asparagine [extracellular space] + H2O [cytosol] → ADP [cytosol] + Glycyl-L-asparagine [cytosol] + H+ [cytosol] + phosphate [cytosol] | several | - | GMD5S_RS0203265 or GMD5S_RS0203255 or GMD5S_RS0203260 or (GMD5S_RS0200530 or GMD5S_RS0200535 or GMD5S_RS0203245 or GMD5S_RS0200440 or GMD5S_RS0208005) | -
GLYASPabc: Glycyl-L-aspartate transport via ABC system | ATP [cytosol] + Glycyl-L-aspartate [extracellular space] + H2O [cytosol] → ADP [cytosol] + Glycyl-L-aspartate [cytosol] + H+ [cytosol] + phosphate [cytosol] | several | - | GMD5S_RS0203265 or GMD5S_RS0203255 or GMD5S_RS0203260 or (GMD5S_RS0208005 or GMD5S_RS0200440 or GMD5S_RS0203245 or GMD5S_RS0200535 or GMD5S_RS0200530) | -
GLYBabc: Glycine betaine transport via ABC system | ATP [cytosol] + glycine betaine [extracellular space] + H2O [cytosol] → ADP [cytosol] + glycine betaine [cytosol] + H+ [cytosol] + phosphate [cytosol] | several | - | GMD5S_RS0208445 or GMD5S_RS0208440 | -
GLYCYSabc: Gly-Cys ABC transporter | ATP [cytosol] + Gly-Cys [extracellular space] + H2O [cytosol] → ADP [cytosol] + Gly-Cys [cytosol] + H+ [cytosol] + phosphate [cytosol] | several | - | GMD5S_RS0203265 or GMD5S_RS0203255 or GMD5S_RS0203260 or (GMD5S_RS0203245 or GMD5S_RS0200535 or GMD5S_RS0208005 or GMD5S_RS0200440 or GMD5S_RS0200530) | -
GLYCt: Glycerol Transport via Channel | Glycerol [cytosol] ⇌ Glycerol [extracellular space] | several | - | GMD5S_RS0207565 | -
GLYGLNabc: Glycyl-L-glutamine transport via ABC system | ATP [cytosol] + Glycyl-L-glutamine [extracellular space] + H2O [cytosol] → ADP [cytosol] + Glycyl-L-glutamine [cytosol] + H+ [cytosol] + phosphate [cytosol] | several | - | GMD5S_RS0203265 or GMD5S_RS0203255 or GMD5S_RS0203260 or (GMD5S_RS0200535 or GMD5S_RS0203245 or GMD5S_RS0200440 or GMD5S_RS0208005 or GMD5S_RS0200530) | -
GLYGLUabc: Glycyl-L-glutamate transport via ABC system | ATP [cytosol] + Glycyl-L-glutamate [extracellular space] + H2O [cytosol] → ADP [cytosol] + Glycyl-L-glutamate [cytosol] + H+ [cytosol] + phosphate [cytosol] | several | - | GMD5S_RS0203265 or GMD5S_RS0203255 or GMD5S_RS0203260 or (GMD5S_RS0200535 or GMD5S_RS0203245 or GMD5S_RS0200440 or GMD5S_RS0208005 or GMD5S_RS0200530) | -
GLYLEUPEPT1tc: Transport of Glycylleucine by the Apical Pept1 Amino Acid Transporters | Glycylleucine [extracellular space] + H+ [extracellular space] → Glycylleucine [cytosol] + H+ [cytosol] | several | - | GMD5S_RS0203265 or GMD5S_RS0203255 or GMD5S_RS0203260 or (GMD5S_RS0203245 or GMD5S_RS0200535 or GMD5S_RS0208005 or GMD5S_RS0200440 or GMD5S_RS0200530) | -
GLYMETabc: Glycyl-L-methionine transport via ABC system | ATP [cytosol] + Glycyl-L-methionine [extracellular space] + H2O [cytosol] → ADP [cytosol] + Glycyl-L-methionine [cytosol] + H+ [cytosol] + phosphate [cytosol] | several | - | GMD5S_RS0203265 or GMD5S_RS0203255 or GMD5S_RS0203260 or (GMD5S_RS0203245 or GMD5S_RS0200535 or GMD5S_RS0208005 or GMD5S_RS0200440 or GMD5S_RS0200530) | -
GLYPHEabc: Glycyl-L-phenylalanine transport via ABC system | ATP [cytosol] + Glycylphenylalanine [extracellular space] + H2O [cytosol] → ADP [cytosol] + Glycylphenylalanine [cytosol] + H+ [cytosol] + phosphate [cytosol] | several | - | GMD5S_RS0203265 or GMD5S_RS0203255 or GMD5S_RS0203260 or (GMD5S_RS0200440 or GMD5S_RS0208005 or GMD5S_RS0200535 or GMD5S_RS0203245 or GMD5S_RS0200530) | -
GLYPROabc: Glycyl-L-proline transport via ABC system | ATP [cytosol] + Glycylproline [extracellular space] + H2O [cytosol] → ADP [cytosol] + Glycylproline [cytosol] + H+ [cytosol] + phosphate [cytosol] | several | - | GMD5S_RS0203265 or GMD5S_RS0203255 or GMD5S_RS0203260 or (GMD5S_RS0200530 or GMD5S_RS0203245 or GMD5S_RS0200535 or GMD5S_RS0208005 or GMD5S_RS0200440) | -
GLYTYRabc: Glycyl-L-tyrosine transport via ABC system | ATP [cytosol] + Glycyl-L-tyrosine [extracellular space] + H2O [cytosol] → ADP [cytosol] + Glycyl-L-tyrosine [cytosol] + H+ [cytosol] + phosphate [cytosol] | several | - | GMD5S_RS0203265 or GMD5S_RS0203255 or GMD5S_RS0203260 or (GMD5S_RS0200530 or GMD5S_RS0208005 or GMD5S_RS0200440 or GMD5S_RS0203245 or GMD5S_RS0200535) | -
H2Ot: H2O Transport via Diffusion | H2O [extracellular space] ⇌ H2O [cytosol] | several | - | - | -
HEMEti: Heme transport via ABC system | ATP [cytosol] + H2O [cytosol] + Protoheme [extracellular space] → ADP [cytosol] + H+ [cytosol] + Protoheme [cytosol] + phosphate [cytosol] | several | 3.6.3.41 | - | -
HG2abc: Mercury (Hg+2) ABC transporter | ATP [cytosol] + H2O [cytosol] + Hg2+ [cytosol] → ADP [cytosol] + H+ [cytosol] + Hg2+ [extracellular space] + phosphate [cytosol] | several | - | GMD5S_RS0206915 or GMD5S_RS0206760 or GMD5S_RS0202295 | -
HISt2r: L-histidine reversible transport via proton symport | H+ [extracellular space] + L-histidine [extracellular space] ⇌ H+ [cytosol] + L-histidine [cytosol] | several | - | - | -
ILEabc: L-isoleucine transport via ABC system | ATP [cytosol] + H2O [cytosol] + L-isoleucine [extracellular space] → ADP [cytosol] + H+ [cytosol] + L-isoleucine [cytosol] + phosphate [cytosol] | several | - | GMD5S_RS0202405 or GMD5S_RS0202395 or GMD5S_RS0202400 or GMD5S_RS0202390 | -
ILEt2r: L-isoleucine reversible transport via proton symport | H+ [extracellular space] + L-isoleucine [extracellular space] ⇌ H+ [cytosol] + L-isoleucine [cytosol] | several | - | GMD5S_RS0204850 | -
LACpts: Lactose transport via PEP:Pyr PTS | Lactose [extracellular space] + Phosphoenolpyruvate [cytosol] → Lactose 6-phosphate [cytosol] + Pyruvate [cytosol] | several | 2.8.3.1 | GMD5S_RS0205285 or GMD5S_RS0205290 or GMD5S_RS0205285 | -
LEUabc: L-leucine transport via ABC system | ATP [cytosol] + H2O [cytosol] + L-leucine [extracellular space] → ADP [cytosol] + H+ [cytosol] + L-leucine [cytosol] + phosphate [cytosol] | several | - | GMD5S_RS0202405 or GMD5S_RS0202395 or GMD5S_RS0202400 or GMD5S_RS0202390 or GMD5S_RS0202385 | -
LEUt2r: L-leucine reversible transport via proton symport | H+ [extracellular space] + L-leucine [extracellular space] ⇌ H+ [cytosol] + L-leucine [cytosol] | several | - | GMD5S_RS0204850 | -
L_LACt2r: L-Lactate Reversible Transport via Proton Symport | H+ [extracellular space] + L-lactate [extracellular space] ⇌ H+ [cytosol] + L-lactate [cytosol] | several | - | - | -
MALTHXabc: maltohexaose transport via ABC system | ATP [cytosol] + H2O [cytosol] + Maltohexaose [extracellular space] → ADP [cytosol] + H+ [cytosol] + Maltohexaose [cytosol] + phosphate [cytosol] | several | - | GMD5S_RS0206945 or GMD5S_RS0206950 or GMD5S_RS0206940 | -
MALTTRabc: Maltotriose transport via ABC system | ATP [cytosol] + H2O [cytosol] + maltotriose [extracellular space] → ADP [cytosol] + H+ [cytosol] + maltotriose [cytosol] + phosphate [cytosol] | several | 3.6.3 | GMD5S_RS0206940 and unknown gene and GMD5S_RS0206950 and GMD5S_RS0206945 | -
MALTabc: maltose transport via ABC system | ATP [cytosol] + H2O [cytosol] + Maltose [extracellular space] → ADP [cytosol] + H+ [cytosol] + Maltose [cytosol] + phosphate [cytosol] | several | 3.6.3.19 | (GMD5S_RS0208465 and (GMD5S_RS0208470 or GMD5S_RS0207470) and GMD5S_RS0208475) or GMD5S_RS0208580 or (GMD5S_RS0206940 and GMD5S_RS0206950 and GMD5S_RS0206945) | -
MALTpts: maltose transport via PEP:Pyr PTS | Maltose [extracellular space] + Phosphoenolpyruvate [cytosol] → Maltose 6-phosphate [cytosol] + Pyruvate [cytosol] | several | - | unknown gene and GMD5S_RS0205245 and GMD5S_RS0202450 and GMD5S_RS0202450 | -
MANTRabc: mannotriose transport via ABC transporter | ATP [cytosol] + H2O [cytosol] + mannotriose (beta-1,4) [extracellular space] → ADP [cytosol] + H+ [cytosol] + mannotriose (beta-1,4) [cytosol] + phosphate [cytosol] | several | - | - | -
MANpts: D-mannose transport via PEP:Pyr PTS | D-Mannose [extracellular space] + Phosphoenolpyruvate [cytosol] → D-Mannose 6-phosphate [cytosol] + Pyruvate [cytosol] | several | - | GMD5S_RS0203015 or (GMD5S_RS0203025 and GMD5S_RS0205245 and unknown gene and GMD5S_RS0203020 and GMD5S_RS0203025) | -
METALAabc: L-methionyl-L-alanine transport via ABC system | ATP [cytosol] + H2O [cytosol] + L-methionyl-L-alanine [extracellular space] → ADP [cytosol] + H+ [cytosol] + L-methionyl-L-alanine [cytosol] + phosphate [cytosol] | several | - | GMD5S_RS0203265 or GMD5S_RS0203255 or GMD5S_RS0203260 or (GMD5S_RS0203245 or GMD5S_RS0200535 or GMD5S_RS0208005 or GMD5S_RS0200440 or GMD5S_RS0200530) | -
METDabc: D-methionine transport via ABC system | ATP [cytosol] + H2O [cytosol] + D-Methionine [extracellular space] → ADP [cytosol] + H+ [cytosol] + D-Methionine [cytosol] + phosphate [cytosol] | several | - | GMD5S_RS0201335 and unknown gene and GMD5S_RS0201320 | -
METSOX1abc: L-methionine S-oxide transport via ABC system | ATP [cytosol] + H2O [cytosol] + L-Methionine Sulfoxide [extracellular space] → ADP [cytosol] + H+ [cytosol] + L-Methionine Sulfoxide [cytosol] + phosphate [cytosol] | several | - | GMD5S_RS0201335 and unknown gene and GMD5S_RS0201320 | -
METSOX2abc: L-methionine R-oxide transport via ABC system | ATP [cytosol] + H2O [cytosol] + L-methionine-R-sulfoxide [extracellular space] → ADP [cytosol] + H+ [cytosol] + L-methionine-R-sulfoxide [cytosol] + phosphate [cytosol] | several | - | GMD5S_RS0201335 and unknown gene and GMD5S_RS0201320 | -
METabc: L-methionine transport via ABC system | ATP [cytosol] + H2O [cytosol] + L-methionine [extracellular space] → ADP [cytosol] + H+ [cytosol] + L-methionine [cytosol] + phosphate [cytosol] | several | - | GMD5S_RS0201320 and GMD5S_RS0201335 and unknown gene | -
MK7te: Menaquinone secretion (menaquinone 7) | Menaquinone 7 [extracellular space] → Menaquinone 7 [cytosol] | several | - | - | -
MNLpts: mannitol transport via PEP:Pyr PTS | D-Mannitol [extracellular space] + Phosphoenolpyruvate [cytosol] → D-Mannitol 1-phosphate [cytosol] + Pyruvate [cytosol] | several | - | unknown gene and GMD5S_RS0205245 and unknown genes | -
MNabc: manganese transport via ABC system | ATP [cytosol] + H2O [cytosol] + Mn2+ [extracellular space] → ADP [cytosol] + H+ [cytosol] + Mn2+ [cytosol] + phosphate [cytosol] | several | 3.6.3.35 | GMD5S_RS0208550 and unknown gene and GMD5S_RS0208545 and GMD5S_RS0208540 | -
MNt2: manganese transport in via proton symport | H+ [extracellular space] + Mn2+ [extracellular space] → H+ [cytosol] + Mn2+ [cytosol] | several | - | GMD5S_RS0202880 | -
NAt3_1: Sodium Proton Antiporter (H:Na Is 1:1) | H+ [extracellular space] + Sodium [cytosol] ⇌ H+ [cytosol] + Sodium [extracellular space] | several | - | GMD5S_RS0204230 or (GMD5S_RS0204230 and unknown gene) | -
NH4tb: Transport of Ammonium ion | Ammonium [extracellular space] ⇌ Ammonium [cytosol] | several | 3.2.1.18 | - | -
NMNP: NMN permease | NMN [extracellular space] → NMN [cytosol] | several | - | GMD5S_RS0207610 | -
O2t5i: O2 transport in via diffusion | O2 [extracellular space] → O2 [cytosol] | several | - | - | -
PBt: Lead (Pb+2) ABC transporter | ATP [cytosol] + H2O [cytosol] + Lead [cytosol] → ADP [cytosol] + H+ [cytosol] + Lead [extracellular space] + phosphate [cytosol] | several | - | GMD5S_RS0202295 or GMD5S_RS0206760 or GMD5S_RS0206915 | -
PHEt2r: L-phenylalanine reversible transport via proton symport | H+ [extracellular space] + L-phenylalanine [extracellular space] ⇌ H+ [cytosol] + L-phenylalanine [cytosol] | several | - | - | -
PIabc: phosphate transport via ABC system | ATP [cytosol] + H2O [cytosol] + phosphate [extracellular space] → ADP [cytosol] + H+ [cytosol] + 2 phosphate [cytosol] | several | 3.6.3.27 | GMD5S_RS0204325 and (GMD5S_RS0200815 or GMD5S_RS0204340 or GMD5S_RS0204345) and GMD5S_RS0204335 and GMD5S_RS0204330 | -
PIt7ir | 3 Sodium [extracellular space] + phosphate [extracellular space] → 3 Sodium [cytosol] + phosphate [cytosol] | several | - | GMD5S_RS0206155 | -
PNTOabc: Pantothenate transport via ECF transporter | ATP [cytosol] + H2O [cytosol] + (R)-Pantothenate [extracellular space] → ADP [cytosol] + H+ [cytosol] + phosphate [cytosol] + (R)-Pantothenate [cytosol] | several | - | - | -
PNTOt2: Pantothenate reversible transport via proton symport | H+ [extracellular space] + (R)-Pantothenate [extracellular space] ⇌ H+ [cytosol] + (R)-Pantothenate [cytosol] | several | - | - | -
PROabc: L-proline transport via ABC system | ATP [cytosol] + H2O [cytosol] + L-proline [extracellular space] → ADP [cytosol] + H+ [cytosol] + phosphate [cytosol] + L-proline [cytosol] | several | - | GMD5S_RS0208445 or GMD5S_RS0208440 | -
PTRCabc: Putrescine-ABC transport | ATP [cytosol] + H2O [cytosol] + Putrescine [extracellular space] → ADP [cytosol] + H+ [cytosol] + phosphate [cytosol] + Putrescine [cytosol] | several | 3.6.3.31 | unknown genes and GMD5S_RS0204395 and GMD5S_RS0204380 and unknown gene and GMD5S_RS0204390 and GMD5S_RS0204385 | -
RIBFLVt2r: riboflavin transport in via proton symport reversible | H+ [extracellular space] + Riboflavin [extracellular space] ⇌ H+ [cytosol] + Riboflavin [cytosol] | several | - | GMD5S_RS0203290 | -
SALCpts: salicin transport via PEP:Pyr PTS | Phosphoenolpyruvate [cytosol] + Salicin [extracellular space] → Pyruvate [cytosol] + Salicin 6-phosphate [cytosol] | several | - | unknown genes and GMD5S_RS0205245 and unknown genes | -
SBTpts: D sorbitol transport via PEPPyr PTS | Phosphoenolpyruvate [cytosol] + D-glucitol [extracellular space] → Pyruvate [cytosol] + D-Sorbitol 6-phosphate [cytosol] | several | - | unknown genes and GMD5S_RS0205245 and unknown gene | -
SERt2r: L-serine reversible transport via proton symport | H+ [extracellular space] + L-serine [extracellular space] ⇌ H+ [cytosol] + L-serine [cytosol] | several | - | - | -
SHEMEabc: Siroheme transport via ABC system | ATP [cytosol] + H2O [cytosol] + Siroheme [extracellular space] → ADP [cytosol] + H+ [cytosol] + phosphate [cytosol] + Siroheme [cytosol] | several | - | - | -
SO4t2: sulfate transport in via proton symport | H+ [extracellular space] + sulfate [extracellular space] ⇌ H+ [cytosol] + sulfate [cytosol] | several | - | - | -
SPMDabc: spermidine transport via ABC system | ATP [cytosol] + H2O [cytosol] + Spermidine [extracellular space] → ADP [cytosol] + H+ [cytosol] + phosphate [cytosol] + Spermidine [cytosol] | several | 3.6.3.31 | GMD5S_RS0204385 and GMD5S_RS0204390 and unknown genes and GMD5S_RS0204395 and GMD5S_RS0204380 and unknown gene | -
STYSabc: stachyose transport via ABC system (import) | ATP [cytosol] + H2O [cytosol] + Stachyose [extracellular space] → ADP [cytosol] + H+ [cytosol] + phosphate [cytosol] + Stachyose [cytosol] | several | - | - | -
SUCCt: Succinate transport via diffusion | Succinate [cytosol] ⇌ Succinate [extracellular space] | several | - | - | -
SUCpts: sucrose transport via PEP:Pyr PTS | Phosphoenolpyruvate [cytosol] + Sucrose [extracellular space] → Pyruvate [cytosol] + Sucrose 6-phosphate [cytosol] | several | 2.7.1.69 | GMD5S_RS0209840 and unknown gene and GMD5S_RS0209840 and GMD5S_RS0205245 | -
THMabc: thiamine transport via ABC system | ATP [cytosol] + H2O [cytosol] + Thiamin [extracellular space] → ADP [cytosol] + H+ [cytosol] + phosphate [cytosol] + Thiamin [cytosol] | several | - | unknown gene and GMD5S_RS0202250 and GMD5S_RS0202255 | -
TREpts: trehalose transport via PEP:Pyr PTS | Phosphoenolpyruvate [cytosol] + Trehalose [extracellular space] → Pyruvate [cytosol] + alpha,alpha-Trehalose 6-phosphate [cytosol] | several | 2.7.1.69 | GMD5S_RS0205245 and unknown genes | -
TYRt2r: L-tyrosine reversible transport via proton symport | H+ [extracellular space] + L-tyrosine [extracellular space] ⇌ H+ [cytosol] + L-tyrosine [cytosol] | several | - | - | -
URAt2: uracil transport in via proton symport | H+ [extracellular space] + uracil [extracellular space] → H+ [cytosol] + uracil [cytosol] | several | - | GMD5S_RS0202795 | -
VALabc: L-valine transport via ABC system | ATP [cytosol] + H2O [cytosol] + L-valine [extracellular space] → ADP [cytosol] + H+ [cytosol] + phosphate [cytosol] + L-valine [cytosol] | several | - | GMD5S_RS0202405 or GMD5S_RS0202395 or GMD5S_RS0202400 or GMD5S_RS0202390 | -
VALt2r: L-valine reversible transport via proton symport | H+ [extracellular space] + L-valine [extracellular space] ⇌ H+ [cytosol] + L-valine [cytosol] | several | - | GMD5S_RS0204850 | -
XANt2: xanthine transport in via proton symport | H+ [extracellular space] + Xanthine [extracellular space] → H+ [cytosol] + Xanthine [cytosol] | several | - | GMD5S_RS0208350 | -
r2137: Major Facilitator(MFS) TCDB:2.A.1.14.6 | Chloride [extracellular space] ⇌ Chloride [cytosol] | several | - | - | -
t7ACZP: 7-Aminoclonazepam transport, reversible, hypothetical reaction | 7-Aminoclonazepam [extracellular space] ⇌ 7-Aminoclonazepam [cytosol] | several | - | - | -
tANZP: 7-Amino Nitrozepam transport, reversible, hypothetical reaction | 7-Amino Nitrozepam [extracellular space] ⇌ 7-Amino Nitrozepam [cytosol] | several | - | - | -
tCAP: Chloramphenicol transport, reversible, hypothetical reaction | Chloramphenicol [extracellular space] ⇌ Chloramphenicol [cytosol] | several | - | - | -
tCZP: Clonazepam transport, reversible, hypothetical reaction | Clonazepam [extracellular space] ⇌ Clonazepam [cytosol] | several | - | - | -
tNCAP: Nitrosochloramphenicol transport, reversible, hypothetical reaction | Nitrosochloramphenicol [extracellular space] ⇌ Nitrosochloramphenicol [cytosol] | several | - | - | -
tNZP: Nitrazepam transport, reversible, hypothetical reaction | Nitrazepam, Benzalin, Neozepam [extracellular space] ⇌ Nitrazepam, Benzalin, Neozepam [cytosol] | several | - | - | -
Cuabc: Copper transport via ABC system | ATP [cytosol] + Cu2+ [extracellular space] + H2O [cytosol] → ADP [cytosol] + Cu2+ [cytosol] + H+ [cytosol] + phosphate [cytosol] | several | 3.6.3.4 | GMD5S_RS0206760 or GMD5S_RS0202295 or GMD5S_RS0206915 | -
Cut1: Copper export via ATPase | ATP [cytosol] + Cu2+ [cytosol] + H2O [cytosol] → ADP [cytosol] + Cu2+ [extracellular space] + H+ [cytosol] + phosphate [cytosol] | several | 3.6.3, 3.6.3.4 | GMD5S_RS0206760 or GMD5S_RS0202295 or GMD5S_RS0206915 | -
MG2abc: magnesium transport via ABC system | ATP [cytosol] + H2O [cytosol] + magnesium [extracellular space] → ADP [cytosol] + H+ [cytosol] + magnesium [cytosol] + phosphate [cytosol] | several | 3.6.3.2 | - | -
MGt5: magnesium transport in/out via permease (no H+) | magnesium [cytosol] ⇌ magnesium [extracellular space] | several | - | GMD5S_RS0201195 or GMD5S_RS0208195 | -